bin_101 (msysbio/microbetag): TCA cycle
Organism: an organism or community that the file does not name
3 reactions and 4 genes.
The model file names no subsystems; reactions are grouped by the subsystem or pathway that their identifiers have in BiGG, VMH, KEGG or MetaCyc, so a group may be only a fragment of its pathway.

1. 2-oxoglutarate synthase (rev) (OOR3r), EC 1.2.7.3
   2-Oxoglutarate + Coenzyme A + Oxidized ferredoxin → H+ + CO2 + Reduced ferredoxin + Succinyl-CoA  (cytosol)
   Genes: c_000000009675_17 and c_000000227361_2

2. Pyruvate carboxylase (PC), EC 6.4.1.1
   ATP + Bicarbonate + Pyruvate → ADP + H+ + Oxaloacetate + Phosphate  (cytosol)
   Genes: c_000000004947_4

3. Pyruvate dehydrogenase (dihydrolipoamide dehydrogenase) reversible (PDHcr), EC 1.8.1.4
   Dihydrolipoamide + Nicotinamide adenine dinucleotide → H+ + Lipoamide + Nicotinamide adenine dinucleotide - reduced  (cytosol)
   Genes: c_000000013375_6

Genes: c_000000009675_17, c_000000227361_2, c_000000004947_4, c_000000013375_6